One subsystem of AGORA2 Salmonella enterica subsp enterica serovar Enteritidis str CDC 2010K 1747, a genome-scale metabolic model of Salmonella enterica subsp enterica serovar Enteritidis str CDC 2010K 1747, version 2.01: 20 reactions and 22 genes.

- 5 Methyltetrahydropteroyltri L glutamate + S-Adenosyl-L-homocysteine + H+ <-> S-Adenosyl-L-methionine + Tetrahydropteroyltri L glutamate in the cytosol. Methyltransferase (EC 2.1.1.-), encoded by SEEE1747_RS26670. MetaNetX MNXR29256.
- S-Adenosyl-L-homocysteine + H2O <-> Adenine + S-Ribosyl-L-homocysteine in the cytosol. S-adenosylhomocysteine nucleosidase reversible (EC 3.2.2.9), encoded by SEEE1747_RS27210 and SEEE1747_RS27210. MetaNetX MNXR579.
- S-Ribosyl-L-homocysteine -> 4,5-dihydroxy-2,3-pentanedione + L-homocysteine in the cytosol. S-ribosylhomocysteine cleavage enzyme (EC 4.4.1.21), encoded by SEEE1747_RS41295. MetaNetX MNXR4623.
- L-homocysteine + L-serine -> L-cystathionine + H2O in the cytosol. Cystathionine Beta-Synthase (EC 4.2.1.22), encoded by 885387.3.1317_7.peg or 885387.3.3999_5.peg. Rhea 10115; KEGG R01290; MetaNetX MNXR97019.
- L-cystathionine + H2O -> L-homocysteine + Ammonium + Pyruvate in the cytosol. cystathionine b-lyase (EC 4.4.1.8), encoded by 885387.3.4565_18.peg. MetaNetX MNXR93712.
- 5-Methyltetrahydrofolate + L-homocysteine -> H+ + L-methionine + 5,6,7,8-Tetrahydrofolate in the cytosol. Methionine Synthase (EC 2.1.1.13), encoded by 885387.3.3702.peg. Rhea 11175; KEGG R00946; MetaNetX MNXR101481.
- ATP + H2O + L-methionine -> S-Adenosyl-L-methionine + phosphate + Diphosphate in the cytosol. Methionine Adenosyltransferase (EC 2.5.1.6), encoded by SEEE1747_RS45050. Rhea 21083; KEGG R00177; MetaNetX MNXR101407.
- L-Methionine Sulfoxide + Reduced thioredoxin <-> H2O + L-methionine + Oxidized thioredoxin in the cytosol. L-methionine-S-oxide reductase, reversible (EC 1.8.4.13, 1.8.4.14), encoded by SEEE1747_RS42340. MetaNetX MNXR83306.
- O-Acetyl-L-serine + Reduced thioredoxin + thiosulfate(2-) <-> Acetate + L-cysteine + H+ + Sulfite + Oxidized thioredoxin in the cytosol. cysteine synthase (Thiosulfate) (EC 2.5.1.47), encoded by SEEE1747_RS42725. MetaNetX MNXR82091.
- L-cysteine + H2O -> Hydrogen sulfide + Ammonium + Pyruvate in the cytosol. Cysteine Desulfhydrase (EC 4.4.1.1), encoded by SEEE1747_RS45400. MetaNetX MNXR82085.
- O-Acetyl-L-serine + Hydrogen sulfide -> Acetate + L-cysteine + H+ in the cytosol. cysteine synthase (EC 2.5.1.47), encoded by 885387.3.1317_7.peg or 885387.3.3999_5.peg. MetaNetX MNXR30965.
- O-Acetyl-L-homoserine + L-cysteine -> Acetate + L-cystathionine + H+ in the cytosol. O-Acetyl-L-homoserine succinate-lyase (adding cysteine) (EC 2.5.1.48), encoded by 885387.3.405.peg. MetaNetX MNXR79604.
- L-cysteine + O-Succinyl-L-homoserine <-> L-cystathionine + H+ + Succinate in the cytosol. O-succinylhomoserine lyase reversible (EC 4.2.99.9), encoded by SEEE1747_RS26050. MetaNetX MNXR15065.
- H2O + O-Succinyl-L-homoserine <-> 2-Oxobutanoate + H+ + Ammonium + Succinate in the cytosol. O-succinylhomoserine lyase (elimination), reversible (EC 4.2.99.9), encoded by SEEE1747_RS26050. MetaNetX MNXR84197.
- 5 Methyltetrahydropteroyltri L glutamate + L-homocysteine -> L-methionine + Tetrahydropteroyltri L glutamate in the cytosol. 5 methyltetrahydropteroyltriglutamate homocysteine S methyltransferase (EC 2.1.1.14), encoded by 885387.3.543_18.peg. MetaNetX MNXR7613.
- L-homoserine + Succinyl-CoA -> CoA + O-Succinyl-L-homoserine in the cytosol. homoserine O-succinyltransferase (EC 2.3.1.46), encoded by 885387.3.3694.peg. MetaNetX MNXR3051.
- Phosphoadenosine phosphosulfate + Reduced thioredoxin -> 2 H+ + adenosine 3,5-bismonophosphate(4-) + Sulfite + Oxidized thioredoxin in the cytosol. RE3009C, encoded by unknown gene and SEEE1747_RS44300. MetaNetX MNXR83571.
- Acetyl-CoA + L-serine -> O-Acetyl-L-serine + CoA in the cytosol. Serine acetyltransferase (EC 2.3.1.30), encoded by 885387.3.1624_1.peg. MetaNetX MNXR4808.
- 2-keto-4-methylthiobutyrate + L-glutamate -> 2-Oxoglutarate + L-methionine in the cytosol. 2-keto-4-methylthiobutyrate transamination (EC 2.6.1.5, 2.6.1.57), encoded by SEEE1747_RS29650. KEGG R07396; MetaNetX MNXR95923.
- L-serine -> Ammonium + Pyruvate in the cytosol. L-Serine Ammonia-Lyase Ec:4.3.1.17, encoded by (SEEE1747_RS35115 or SEEE1747_RS29095 or SEEE1747_RS44450 or SEEE1747_RS45795) and (SEEE1747_RS29095 or SEEE1747_RS35115 or SEEE1747_RS44450 or SEEE1747_RS45795). MetaNetX MNXR84190.

Subsystem: Methionine and cysteine metabolism